Streptomycin biosynthesis in Neisseria elongata
Subsystem of 495.31 (emmamglass/PATHGENN), a genome-scale metabolic model of Neisseria elongata. It holds 7 reactions and 10 genes.
The model file names no subsystems; reactions are grouped by the subsystem or pathway that their identifiers have in BiGG, VMH, KEGG or MetaCyc, so a group may be only a fragment of its pathway.
Identifiers like nel:NELON_03085 are KEGG genes, often of other species, which seem to stand in for this genome's matching genes.

1. Hexokinase, EC 2.7.1.1, 2.7.1.2
   D-Glucose + ATP <-> D-glucose-6-phosphate + ADP + H+  (cytosol)
   Genes: nel:NELON_03085 or upi:EJG51_007175

2. Myo-Inositol-1(Or 4)-Monophosphatase, EC 3.1.3.25
   Inositol 3-phosphate + H2O -> Phosphate + L-Inositol  (cytosol)
   Genes: nel:NELON_05145 or nel:NELON_00115

3. myo-Inositol:NAD+ 2-oxidoreductase, EC 1.1.1.18
   NAD + L-Inositol <-> 2-Inosose + NADH + H+  (cytosol)
   Genes: agv:OJF2_43990

4. Dttp:Alpha-D-Glucose-1-Phosphate Thymidylyltransferase, EC 2.7.7.24
   TTP + Glucose-1-phosphate <-> PPi + dTDPglucose  (cytosol)
   Genes: nel:NELON_09295

5. Dtdp-Glucose 4,6-Dehydratase, EC 4.2.1.46
   dTDPglucose -> H2O + dTDP-4-oxo-6-deoxy-D-glucose  (cytosol)
   Genes: nsi:A6J88_01385

6. dTDP-4-dehydro-6-deoxy-D-glucose 3,5-epimerase, EC 5.1.3.13
   dTDP-4-oxo-6-deoxy-D-glucose <-> dTDP-4-oxo-L-rhamnose  (cytosol)
   Genes: nel:NELON_09290

7. Dtdp-4-Dehydrorhamnose Reductase, EC 1.1.1.133
   dTDP-4-oxo-L-rhamnose + NADPH + H+ <-> dTDP-rhamnose + NADP  (cytosol)
   Genes: nel:NELON_04680 or nel:NELON_09445